One subsystem of Path2Models BMID000000142022, a genome-scale metabolic model of Methylacidiphilum infernorum (isolate V4): 2 reactions and 2 genes.
The model assigns no subsystems; reactions are grouped by the KEGG pathway of their KEGG reaction, so a group may be only a fragment of its pathway. Arrows are two-way because the pipeline did not curate directions.

1. retinol:NAD+ oxidoreductase, EC 1.1.1.1, 1.1.1.105
   H(+) + NADH(2-) + retinal ⇌ all-trans-retinol + NAD(+)  (intracellular)
   Genes: Minf_0269 or Minf_1850
   KEGG R02124

2. retinol: NADP+ oxidoreductase, EC 1.1.1.-, 1.1.1.105, 1.1.1.300
   H(+) + retinal + NADPH ⇌ all-trans-retinol + NADP(+)  (intracellular)
   Genes: Minf_0269 or Minf_1850
   KEGG R08379

Subsystem: Retinol metabolism